A KEGG organism pathway
Organism: Microbacterium sp. PAMC21962 (Prokaryotes > Bacteria > Actinomycetota > Microbacterium)
Derived from the reference map by orthology, which does not show that the pathway is active here.
Only part of this genome's gene assignments is listed here.

## Reactions
- Enzyme N6-(dihydrolipoyl)lysine <=> Enzyme N6-(lipoyl)lysine. Enzyme N6-(dihydrolipoyl)lysine + NAD+ <=> Enzyme N6-(lipoyl)lysine + NADH + H+ (R07618, EC 1.8.1.4). Catalysed by dihydrolipoyl dehydrogenase: lpdA (KY498_00805), lpdA (KY498_02240).
- Succinyl-CoA <=> Succinate. ATP + Succinate + CoA <=> ADP + Orthophosphate + Succinyl-CoA (R00405, EC 6.2.1.5). Catalysed by succinyl-CoA synthetase alpha subunit: sucD (KY498_14635); succinyl-CoA synthetase beta subunit: sucC (KY498_14630).

This pathway is Citrate cycle (TCA cycle) - Microbacterium sp. PAMC21962.
KEGG pathway micp00020
Class: Metabolism > Carbohydrate metabolism
